# Degradation of aromatic compounds - Alistipes communis
KEGG pathway acou01220
Organism: Alistipes communis (Prokaryotes > Bacteria > Bacteroidota > Alistipes)
Derived from the reference map by orthology, which does not show that the pathway is active here.
Class: Pathway map

Reactions:
  2-Carboxy-2,5-dihydro-5-oxofuran-2-acetate => 2-Oxo-2,3-dihydrofuran-5-acetate. 2-Carboxy-2,5-dihydro-5-oxofuran-2-acetate <=> 2-Oxo-2,3-dihydrofuran-5-acetate + CO2 (R03470, EC 4.1.1.44). Catalysed by 4-carboxymuconolactone decarboxylase: A5CBH24_22220.
  Phenol => 4-Hydroxybenzoate. 4-Hydroxybenzoate <=> Phenol + CO2 (R01238, EC 4.1.1.61). Catalysed by flavin prenyltransferase: A5CBH24_16350.
